One subsystem of Pseudomonas_aeruginosa_W70332_SEED_model (liaochen1988/Source_code_for_Pseudomonas_Metabolomics_Paper), a genome-scale metabolic model of Pseudomonas aeruginosa: 3 reactions and 2 genes.
The model file names no subsystems; reactions are grouped by the subsystem or pathway that their identifiers have in BiGG, VMH, KEGG or MetaCyc, so a group may be only a fragment of its pathway.

reaction | equation | compartment | EC | gene rule | PMID
rxn03921 | H2O + NAD + 1-Hydroxy-2-naphthaldehyde <-> NADH + 2 H+ + 1-Hydroxy-2-naphthoate | cytosol_0 | 1.2.1.- | fig|287.6630.peg.1896 | -
benzene 1 4 dicarboxylate NADH oxygen oxidoreductase 1 2 hydroxylating | NADH + O2 + H+ + Terephthalate <-> NAD + Terephthalate-1,2-cis-dihydrodiol | cytosol_0 | 1.14.12.15 | fig|287.6630.peg.2530 | -
2 formylbenzoate NAD oxidoreductase | H2O + NAD + o-Formylbenzoic acid <-> NADH + 2 H+ + Phthalate | cytosol_0 | 1.2.1.78 | fig|287.6630.peg.1896 | -

Subsystem: Polycyclic aromatic hydrocarbon degradation